Reactions with no subsystem in Bifidobacterium bifidum (metagenomic species pangenome msp_0419) (part 1 of 3)
Subsystem of Gut microbiome atlas model msp_0419, a genome-scale metabolic model of Bifidobacterium bifidum (metagenomic species pangenome msp_0419). It holds 497 reactions.

1. Ferrocytochrome-c:hydrogen-peroxide oxidoreductase (rxn00014), EC 1.11.1.5
   H2O2 + 2 H+ + 2 Cytochrome c2+ -> 2 H2O + 2 Cytochrome c3+  (cytosol)

2. NADH:hydrogen-peroxide oxidoreductase (rxn00066), EC 1.11.1.1
   NADH + H2O2 + H+ -> 2 H2O + NAD  (cytosol)

3. CoA:NAD+ oxidoreductase (rxn00067), EC 1.8.1.14
   NADH + H+ + CoA-disulfide -> NAD + 2 CoA  (cytosol)

4. Triphosphate phosphohydrolase (rxn00106), EC 3.6.1.25, 3.6.1.1
   Phosphate + PPi -> H2O + Triphosphate  (cytosol)

5. ATP:polyphosphate phosphotransferase (rxn00104), EC 2.7.4.1
   ADP + H+ + Triphosphate -> ATP + PPi  (cytosol)

6. adenylate kinase (Inorganic triphosphate) (rxn10052), EC 2.7.4.3
   AMP + H+ + Triphosphate <-> ADP + PPi  (cytosol)

7. Adenosine 3',5'-bisphosphate 3'(2')-phosphohydrolase (rxn00137), EC 3.1.3.7
   H2O + Adenosine 3-5-bisphosphate -> Phosphate + AMP + H+  (cytosol)

8. S-Adenosyl-L-homocysteine aminohydrolase (rxn00142), EC 3.5.4.28
   NH3 + S-Inosyl-L-homocysteine -> H2O + S-Adenosyl-homocysteine + H+  (cytosol)

9. uroporphyrinogen methyltransferase (rxn09557), EC 2.1.1.107
   2 S-Adenosyl-L-methionine + UroporphyrinogenIII <-> 2 S-Adenosyl-homocysteine + 4 H+ + Sirohydrochlorin  (cytosol)

10. sirohydrochlorin ferrochelatase (rxn12221)
   Fe2+ + Sirohydrochlorin <-> 2 H+ + Siroheme  (cytosol)

11. Biomass_Bacteria
   54.613 H2O + 59.98 ATP + 0.001787 NAD + 4.5e-05 NADH + 0.000335 NADPH + 0.000112 NADP + 0.000168 CoA + 0.01128 NH3 + 0.000223 FAD + 0.000223 Pyridoxal phosphate + 0.000223 S-Adenosyl-L-methionine + 0.000279 Acetyl-CoA + 0.2557 L-Glutamate + 0.000223 Heme + 0.003008 Mn2+ + 0.5953 Glycine + 0.003008 Zn2+ + 0.4991 L-Alanine + 0.2091 GTP + 0.3334 L-Lysine + 0.2342 L-Aspartate + 0.000223 GSH + 0.00376 Sulfate + 0.2874 L-Arginine + 0.1298 CTP + 0.2557 L-Glutamine + 0.2097 L-Serine + 0.000223 TPP + 0.003008 Cu2+ + 0.1493 L-Methionine + 0.1401 UTP + 0.004512 Ca2+ + 0.05523 L-Tryptophan + 0.18 L-Phenylalanine + 0.134 L-Tyrosine + 3.1e-05 Malonyl-CoA + 9.8e-05 Succinyl-CoA + 0.08899 L-Cysteine + 0.000223 Tetrahydrofolate + 0.004512 Cl- + 0.4378 L-Leucine + 0.02481 dATP + 0.03327 Putrescine + 0.0921 L-Histidine + 0.000223 5-10-Methylenetetrahydrofolate + 0.2148 L-Proline + 0.2342 L-Asparagine + 0.003008 Co2+ + 0.4119 L-Valine + 0.2465 L-Threonine + 0.000223 10-Formyltetrahydrofolate + 0.000223 Chorismate + 0.000223 Riboflavin + 0.02561 dGTP + 0.007519 Mg + 0.006744 Spermidine + 0.2823 L-Isoleucine + 0.000223 5-Methyltetrahydrofolate + 0.02561 dCTP + 0.02481 TTP + 0.000223 Siroheme + 5.5e-05 Bactoprenyl diphosphate + 0.006767 Fe2+ + 0.006767 fe3 + 0.001345 two linked disacharide tripeptide murein units (uncrosslinked, middle of chain) + 0.000605 two disacharide linked murein units, tripeptide crosslinked tetrapeptide (A2pm->D-ala) (middle of chain) + 0.005381 two linked disacharide tetrapeptide murein units (uncrosslinked, middle of chain) + 0.005448 two disacharide linked murein units, tetrapeptide corsslinked tetrapeptide (A2pm->D-ala) (middle of chain) + 0.000673 three disacharide linked murein units (tetrapeptide crosslinked tetrapeptide (A2pm->D-ala) & tetrapeptide corsslinked tetrapeptide (A2pm->D-ala)) (middle of chain) -> 59.81 ADP + 58.8062 Phosphate + 0.7498 PPi + 59.81 H+ + Biomass  (cytosol)

12. ATP:D-fructose 6-phosphotransferase (rxn00547), EC 2.7.1.1, 2.7.1.4
   ATP + D-Fructose -> ADP + D-fructose-6-phosphate  (cytosol)

13. Pyrophosphate:D-fructose-6-phosphate 1-phosphotransferase (rxn00551), EC 2.7.1.90
   PPi + D-fructose-6-phosphate -> Phosphate + H+ + D-fructose-1,6-bisphosphate  (cytosol)

14. CTP:D-fructose-6-phosphate 1-phosphotransferase (rxn00554), EC 2.7.1.11
   CTP + D-fructose-6-phosphate -> CDP + D-fructose-1,6-bisphosphate  (cytosol)

15. CTP:pyruvate O2-phosphotransferase (rxn00411), EC 2.7.1.40
   Phosphoenolpyruvate + CDP -> Pyruvate + CTP  (cytosol)

16. Cystathionine L-homocysteine-lyase (deaminating) (rxn00950), EC 4.4.1.8
   H2O + Cystathionine <-> NH3 + Pyruvate + Homocysteine  (cytosol)

17. pyruvate:[dihydrolipoyllysine-residue (rxn01242), EC 1.2.4.1
   Pyruvate + H+ + Lipoamide -> CO2 + S-Acetyldihydrolipoamide  (cytosol)

18. 2-Acetolactate pyruvate-lyase (carboxylating) (rxn02185), EC 2.2.1.6
   TPP + ALCTT <-> Pyruvate + 2-Hydroxyethyl-ThPP  (cytosol)

19. Phosphoenolpyruvate:protein-L-histidine N-pros-phosphotransferase (rxn06200), EC 2.7.3.9
   Pyruvate + H+ + Protein N-pros-phosphohistidine -> Phosphoenolpyruvate + Protein histidine  (cytosol)

20. UTP:pyruvate O2-phosphotransferase (rxn00460), EC 2.7.1.40
   UDP + Phosphoenolpyruvate -> Pyruvate + UTP  (cytosol)

21. rxn90004, EC 2.7.1.40
   Pyruvate + dCTP <-> Phosphoenolpyruvate + dCDP  (cytosol)

22. ITP:pyruvate O2-phosphotransferase (rxn00517), EC 2.7.1.40
   Phosphoenolpyruvate + IDP -> Pyruvate + ITP  (cytosol)

23. rxn90005, EC 2.7.1.40
   Pyruvate + TTP <-> Phosphoenolpyruvate + dTDP  (cytosol)

24. ITP:D-fructose-6-phosphate 1-phosphotransferase (rxn00557), EC 2.7.1.11
   ITP + D-fructose-6-phosphate -> IDP + D-fructose-1,6-bisphosphate  (cytosol)

25. adentylate kinase (ITP) (rxn08067), EC 2.7.4.3
   AMP + ITP <-> ADP + IDP  (cytosol)

26. ITP:Sedoheptulose 7-phosphate 1-phosphotransferase (rxn01348), EC 2.7.1.11
   ITP + Sedoheptulose7-phosphate -> IDP + Sedoheptulose 1,7-bisphosphate  (cytosol)

27. UTP:D-fructose-6-phosphate 1-phosphotransferase (rxn00556), EC 2.7.1.11
   UTP + D-fructose-6-phosphate -> UDP + D-fructose-1,6-bisphosphate  (cytosol)

28. UTP:Sedoheptulose 7-phosphate 1-phosphotransferase (rxn01347), EC 2.7.1.11
   UTP + Sedoheptulose7-phosphate -> UDP + Sedoheptulose 1,7-bisphosphate  (cytosol)

29. UDP-N-acetylglucosamine diphosphorylase (rxn09486), EC 2.7.7.23
   UTP + N-Acetyl-D-glucosamine1-phosphate <-> PPi + UDP-N-acetyl-D-galactosamine  (cytosol)

30. UDP-N-acetyl-D-galactosamine pyrophosphohydrolase (periplasm) (rxn09340), EC 3.6.1.45
   H2O + UDP-N-acetyl-D-galactosamine -> UMP + N-Acetyl-D-galactosamine 1-phosphate  (cytosol)

31. UDPMurAc(oyl-L-Ala-D-gamma-Glu-L-Lys-D-Ala-D-Ala):undecaprenyl- (rxn03902), EC 2.7.8.13
   Undecaprenylphosphate + UDP-N-acetylmuramoyl-L-alanyl-D-glutamyl-L-lysyl-D-alanyl-D-alanine <-> UMP + N-acetylmuramoyl-L-alanyl-D-glutamyl-L-lysyl-D-alanyl-D-alanine-diphosphoundecaprenol  (cytosol)

32. UDP-N-acetylglucosamine-N-acetylmuramyl-(pentapeptide)pyrophosphoryl-undecaprenol N-acetylglucosamine transferase (rxn03405), EC 2.4.1.227
   UDP-N-acetylglucosamine + N-acetylmuramoyl-L-alanyl-D-glutamyl-L-lysyl-D-alanyl-D-alanine-diphosphoundecaprenol <-> UDP + Undecaprenyl-diphospho-N-acetylmuramoyl-(N-acetylglucosamine)-L-alanyl-D-glutamyl-L-lysyl-D-alanyl-D-alanine  (cytosol)

33. Undecaprenyl-diphospho-N-acetylmuramoyl-(N-acetylglucosamine)- (rxn03406), EC 6.3.1.2
   ATP + NH3 + Undecaprenyl-diphospho-N-acetylmuramoyl-(N-acetylglucosamine)-L-alanyl-D-glutamyl-L-lysyl-D-alanyl-D-alanine -> ADP + Phosphate + H+ + Undecaprenyl-diphospho-N-acetylmuramoyl-(N-acetylglucosamine)-L-alanyl-D-glutaminyl-L-lysyl-D-alanyl-D-alanine  (cytosol)

34. N-acetyl-D-galactosamine 1-phosphatase (periplasm) (rxn08035), EC 3.1.3.10
   H2O + N-Acetyl-D-galactosamine 1-phosphate -> Phosphate + H+ + N-Acetyl-D-chondrosamine  (cytosol)

35. (S)-2-Aceto-2-hydroxybutanoate pyruvate-lyase (carboxylating) (rxn03194), EC 2.2.1.6
   2-Oxobutyrate + 2-Hydroxyethyl-ThPP -> TPP + 2-Aceto-2-hydroxybutanoate  (cytosol)

36. D-xylulose-5-phosphate:thiamin diphosphate (rxn04676), EC 2.2.1.1, 2.2.1.3
   TPP + D-Xylulose5-phosphate <-> Glyceraldehyde3-phosphate + 2-(1,2-Dihydroxyethyl)-TPP  (cytosol)

37. D-Sedoheptulose-7-phosphate:thiamin diphosphate (rxn04678), EC 2.2.1.1
   TPP + Sedoheptulose7-phosphate <-> ribose-5-phosphate + 2-(1,2-Dihydroxyethyl)-TPP  (cytosol)

38. thiamin diphosphatase, extracellular (rxn09632), EC 3.1.3.2
   2 H2O + TPP -> 2 Phosphate + 2 H+ + Thiamin  (cytosol)

39. L-Serine hydro-lyase (adding homocysteine) (rxn00953), EC 4.2.1.22
   L-Serine + Homocysteine -> H2O + Cystathionine  (cytosol)

40. O-Succinyl-L-homoserine succinate-lyase (adding cysteine) (rxn01816), EC 2.5.1.48, 4.2.99.9
   Succinate + Cystathionine <-> L-Cysteine + O-Succinyl-L-homoserine  (cytosol)

41. thiazole phosphate synthesis (xylulose 5-phosphate), yeast-specific (rxn09631)
   Glycine + H+ + L-Cysteine + D-Xylulose5-phosphate + O-Acetyl-L-homoserine -> 3 H2O + CO2 + NH3 + Pyruvate + Acetate + GABA + 4-Methyl-5--2-phosphoethyl-thiazole  (cytosol)

42. Acetyl-CoA:citrate CoA-transferase (rxn00972), EC 2.8.3.10
   Acetyl-CoA + Citrate <-> Acetate + (3S)-Citryl-CoA  (cytosol)

43. O-Acetylhomoserine succinate-lyase (adding cysteine) (rxn03382), EC 2.5.1.48
   Selenocysteine + O-Acetylhomoserine <-> Acetate + H+ + Selenocystathionine  (cytosol)

44. Acetate:citrate-(pro-3S)-lyase(thiol-form) ligase (AMP-forming) (rxn06694), EC 6.2.1.22
   ATP + Acetate + H+ + Citrate (pro-3S)-lyase (thiol form) <-> PPi + AMP + Citrate (pro-3S)-lyase (acetyl form)  (cytosol)

45. Selenocystathionine Lysteine-lyase (deaminating) (rxn03374), EC 4.4.1.1
   H2O + Selenocystathionine <-> NH3 + 2-Oxobutyrate + Selenocysteine  (cytosol)

46. L-Serine hydro-lyase (adding homocysteine) (rxn03380), EC 4.2.1.22
   H2O + Selenocystathionine -> L-Serine + Selenohomocysteine  (cytosol)

47. 2,3-Dihydroxybenzoate:L-serine ligase (rxn01097), EC 6.3.2.14
   ATP + L-Serine + 2,3-Dihydroxybenzoate -> ADP + Phosphate + H+ + 2,3-Dihydroxy-N-benzoyl-L-serine  (cytosol)

48. 2,3-Dihydroxybenzoate:L-serine ligase (rxn01098), EC 6.3.2.14
   ATP + L-Serine + 2,3-Dihydroxybenzoate -> PPi + AMP + 2,3-Dihydroxy-N-benzoyl-L-serine  (cytosol)

49. Phosphatidylserine syntase (n-C12:0) (rxn09205), EC 2.7.8.8
   L-Serine + CDP-1,2-didodecanoylglycerol -> CMP + H+ + phosphatidylserine didodecanoyl  (cytosol)

50. Phosphatidylserine syntase (n-C14:0) (rxn09206), EC 2.7.8.8
   L-Serine + CDP-1,2-ditetradecanoylglycerol -> CMP + H+ + phosphatidylserine ditetradecanoyl  (cytosol)

51. Phosphatidylserine syntase (n-C14:1) (rxn09207), EC 2.7.8.8
   L-Serine + CDP-1,2-ditetradec-7-enoylglycerol -> CMP + H+ + phosphatidylserine ditetradec-7-enoyl  (cytosol)

52. Phosphatidylserine syntase (n-C16:0) (rxn09208), EC 2.7.8.8
   L-Serine + CDP-1,2-dihexadecanoylglycerol -> CMP + H+ + phosphatidylserine dihexadecanoyl  (cytosol)

53. Phosphatidylserine syntase (n-C16:1) (rxn09209), EC 2.7.8.8
   L-Serine + CDP-1,2-dihexadec-9-enoylglycerol -> CMP + H+ + phosphatidylserine dihexadec-9-enoyl  (cytosol)

54. Phosphatidylserine syntase (n-C18:0) (rxn09210), EC 2.7.8.8
   L-Serine + CDP-1,2-dioctadecanoylglycerol -> CMP + H+ + phosphatidylserine dioctadecanoyl  (cytosol)

55. Phosphatidylserine syntase (n-C18:1) (rxn09211), EC 2.7.8.8
   L-Serine + CDP-1,2-dioctadec-11-enoylglycerol -> CMP + H+ + phosphatidylserine dioctadec-11-enoyl  (cytosol)

56. Phosphatidylserine syntase (Ecoli) (rxn10111), EC 2.7.8.8
   L-Serine + CDP-diacylglycerol -> CMP + phosphatidylserine (Ecoli)  (cytosol)

57. isoheptadecanoyl-CDPdiacylglycerol-serine O-phosphatidyltransferase (rxn10226), EC 2.7.8.8
   L-Serine + CDP-1,2-diisoheptadecanoylglycerol -> CMP + H+ + Diisoheptadecanoylphosphatidylserine  (cytosol)

58. anteisoheptadecanoyl-CDPdiacylglycerol-serine O-phosphatidyltransferase (rxn10227), EC 2.7.8.8
   L-Serine + CDP-1,2-dianteisoheptadecanoylglycerol -> CMP + H+ + Dianteisoheptadecanoylphosphatidylserine  (cytosol)

59. isotetradecanoyl-CDPdiacylglycerol-serine O-phosphatidyltransferase (rxn10228), EC 2.7.8.8
   L-Serine + CDP-1,2-diisotetradecanoylglycerol -> CMP + H+ + Diisotetradecanoylphosphatidylserine  (cytosol)

60. isopentadecanoyl-CDPdiacylglycerol-serine O-phosphatidyltransferase (rxn10229), EC 2.7.8.8
   L-Serine + CDP-1,2-diisopentadecanoylglycerol -> CMP + H+ + Diisopentadecanoylphosphatidylserine  (cytosol)

61. anteisopentadecanoyl-CDPdiacylglycerol-serine O-phosphatidyltransferase (rxn10230), EC 2.7.8.8
   L-Serine + CDP-1,2-dianteisopentadecanoylglycerol -> CMP + H+ + Dianteisopentadecanoylphosphatidylserine  (cytosol)

62. isohexadecanoyl-CDPdiacylglycerol-serine O-phosphatidyltransferase (rxn10231), EC 2.7.8.8
   L-Serine + CDP-1,2-diisohexadecanoylglycerol -> CMP + H+ + Diisohexadecanoylphosphatidylserine  (cytosol)

63. phosphopantothenate-cysteine ligase (rxn10003), EC 6.3.2.5
   CTP + L-Cysteine + 4-phosphopantothenate -> Phosphate + H+ + CDP + (R)-4'-Phosphopantothenoyl-L-cysteine  (cytosol)

64. CTP:Sedoheptulose 7-phosphate 1-phosphotransferase (rxn01346), EC 2.7.1.11
   CTP + Sedoheptulose7-phosphate -> CDP + Sedoheptulose 1,7-bisphosphate  (cytosol)

65. CDP-diacylglycerol synthetase (n-C12:0) (rxn08306), EC 2.7.7.41
   CTP + 1,2-didodecanoyl-sn-glycerol 3-phosphate <-> PPi + CDP-1,2-didodecanoylglycerol  (cytosol)

66. Phosphatidylglycerol synthase (n-C12:0) (rxn09108), EC 2.7.8.5
   Glycerol-3-phosphate + CDP-1,2-didodecanoylglycerol <-> CMP + Phosphatidylglycerophosphate didodecanoyl  (cytosol)

67. CDP-diacylglycerol synthetase (n-C14:0) (rxn08307), EC 2.7.7.41
   CTP + 1,2-ditetradecanoyl-sn-glycerol 3-phosphate <-> PPi + CDP-1,2-ditetradecanoylglycerol  (cytosol)

68. Phosphatidylglycerol synthase (n-C14:0) (rxn09109), EC 2.7.8.5
   Glycerol-3-phosphate + CDP-1,2-ditetradecanoylglycerol <-> CMP + Phosphatidylglycerophosphate ditetradecanoyl  (cytosol)

69. CDP-diacylglycerol synthetase (n-C14:1) (rxn08308), EC 2.7.7.41
   CTP + 1,2-ditetradec-7-enoyl-sn-glycerol 3-phosphate <-> PPi + CDP-1,2-ditetradec-7-enoylglycerol  (cytosol)

70. Phosphatidylglycerol synthase (n-C14:1) (rxn09110), EC 2.7.8.5
   Glycerol-3-phosphate + CDP-1,2-ditetradec-7-enoylglycerol <-> CMP + Phosphatidylglycerophosphate ditetradec-7-enoyl  (cytosol)

71. CDP-diacylglycerol synthetase (n-C16:0) (rxn08309), EC 2.7.7.41
   CTP + 1,2-dihexadecanoyl-sn-glycerol 3-phosphate <-> PPi + CDP-1,2-dihexadecanoylglycerol  (cytosol)

72. Phosphatidylglycerol synthase (n-C16:0) (rxn09111), EC 2.7.8.5
   Glycerol-3-phosphate + CDP-1,2-dihexadecanoylglycerol -> CMP + Phosphatidylglycerophosphate dihexadecanoyl  (cytosol)

73. CDP-diacylglycerol synthetase (n-C16:1) (rxn08310), EC 2.7.7.41
   CTP + 1,2-dihexadec-9-enoyl-sn-glycerol 3-phosphate <-> PPi + CDP-1,2-dihexadec-9-enoylglycerol  (cytosol)

74. Phosphatidylglycerol synthase (n-C16:1) (rxn09112), EC 2.7.8.5
   Glycerol-3-phosphate + CDP-1,2-dihexadec-9-enoylglycerol <-> CMP + Phosphatidylglycerophosphate dihexadec-9-enoyl  (cytosol)

75. CDP-diacylglycerol synthetase (n-C18:0) (rxn08311), EC 2.7.7.41
   CTP + 1,2-dioctadecanoyl-sn-glycerol 3-phosphate <-> PPi + CDP-1,2-dioctadecanoylglycerol  (cytosol)

76. Phosphatidylglycerol synthase (n-C18:0) (rxn09113), EC 2.7.8.5
   Glycerol-3-phosphate + CDP-1,2-dioctadecanoylglycerol <-> CMP + Phosphatidylglycerophosphate dioctadecanoyl  (cytosol)

77. CDP-diacylglycerol synthetase (n-C18:1) (rxn08312), EC 2.7.7.41
   CTP + 1,2-dioctadec-11-enoyl-sn-glycerol 3-phosphate <-> PPi + CDP-1,2-dioctadec-11-enoylglycerol  (cytosol)

78. Phosphatidylglycerol synthase (n-C18:1) (rxn09114), EC 2.7.8.5
   Glycerol-3-phosphate + CDP-1,2-dioctadec-11-enoylglycerol <-> CMP + Phosphatidylglycerophosphate dioctadec-11-enoyl  (cytosol)

79. ribonucleoside-triphosphate reductase (CTP) (flavodoxin) (rxn09237)
   CTP + flavodoxin (reduced) <-> H2O + dCTP + flavodoxin (oxidized)  (cytosol)

80. flavodoxin reductase (NADPH) (rxn08519), EC 1.18.1.2
   NADPH + H+ + flavodoxin (oxidized) <-> NADP + flavodoxin (reduced)  (cytosol)

81. ribonucleoside-triphosphate reductase (ATP) (flavodoxin) (rxn09235)
   ATP + flavodoxin (reduced) <-> H2O + dATP + flavodoxin (oxidized)  (cytosol)

82. rxn90003, EC 2.7.2.3
   H+ + dATP + 3-Phosphoglycerate <-> dADP + 1,3-Bisphospho-D-glycerate  (cytosol)

83. 3-Phospho-D-glyceroyl phosphate phosphohydrolase (rxn01103), EC 3.6.1.7
   H2O + 1,3-Bisphospho-D-glycerate -> Phosphate + 2 H+ + 3-Phosphoglycerate  (cytosol)

84. rxn90002, EC 2.7.2.3
   H+ + 3-Phosphoglycerate + dGTP <-> 1,3-Bisphospho-D-glycerate + dGDP  (cytosol)

85. mevalonate kinase (ctp) (rxn09616), EC 2.7.1.36
   CTP + Mevalonic acid -> CDP + 5-phosphomevalonate  (cytosol)

86. isoheptadecanoyl-phosphatidate cytidylyltransferase (rxn10220), EC 2.7.7.41
   CTP + 1,2-diisoheptadecanoyl-sn-glycerol 3-phosphate <-> PPi + CDP-1,2-diisoheptadecanoylglycerol  (cytosol)

87. isoheptadecanoyl-CDPdiacylglycerol:sn-glycerol-3-phosphate 3-phosphatidyltransferase (rxn10259), EC 2.7.8.5
   Glycerol-3-phosphate + CDP-1,2-diisoheptadecanoylglycerol -> CMP + Diisoheptadecanoylphosphatidylglycerophosphate  (cytosol)

88. anteisoheptadecanoyl-phosphatidate cytidylyltransferase (rxn10221), EC 2.7.7.41
   CTP + 1,2-dianteisoheptadecanoyl-sn-glycerol 3-phosphate <-> PPi + CDP-1,2-dianteisoheptadecanoylglycerol  (cytosol)

89. anteisoheptadecanoyl-CDPdiacylglycerol:sn-glycerol-3-phosphate 3-phosphatidyltransferase (rxn10260), EC 2.7.8.5
   Glycerol-3-phosphate + CDP-1,2-dianteisoheptadecanoylglycerol -> CMP + Dianteisoheptadecanoylphosphatidylglycerophosphate  (cytosol)

90. isotetradecanoyl-phosphatidate cytidylyltransferase (rxn10222), EC 2.7.7.41
   CTP + 1,2-diisotetradecanoyl-sn-glycerol 3-phosphate <-> PPi + CDP-1,2-diisotetradecanoylglycerol  (cytosol)

91. isotetradecanoyl-CDPdiacylglycerol:sn-glycerol-3-phosphate 3-phosphatidyltransferase (rxn10261), EC 2.7.8.5
   Glycerol-3-phosphate + CDP-1,2-diisotetradecanoylglycerol -> CMP + Diisotetradecanoylphosphatidylglycerophosphate  (cytosol)

92. isopentadecanoyl-phosphatidate cytidylyltransferase (rxn10223), EC 2.7.7.41
   CTP + 1,2-diisopentadecanoyl-sn-glycerol 3-phosphate <-> PPi + CDP-1,2-diisopentadecanoylglycerol  (cytosol)

93. isopentadecanoyl-CDPdiacylglycerol:sn-glycerol-3-phosphate 3-phosphatidyltransferase (rxn10262), EC 2.7.8.5
   Glycerol-3-phosphate + CDP-1,2-diisopentadecanoylglycerol -> CMP + Diisopentadecanoylphosphatidylglycerophosphate  (cytosol)

94. anteisopentadecanoyl-phosphatidate cytidylyltransferase (rxn10224), EC 2.7.7.41
   CTP + 1,2-dianteisopentadecanoyl-sn-glycerol 3-phosphate <-> PPi + CDP-1,2-dianteisopentadecanoylglycerol  (cytosol)

95. anteisopentadecanoyl-CDPdiacylglycerol:sn-glycerol-3-phosphate 3-phosphatidyltransferase (rxn10263), EC 2.7.8.5
   Glycerol-3-phosphate + CDP-1,2-dianteisopentadecanoylglycerol -> CMP + Dianteisopentadecanoylphosphatidylglycerophosphate  (cytosol)

96. isohexadecanoyl-phosphatidate cytidylyltransferase (rxn10225), EC 2.7.7.41
   CTP + 1,2-diisohexadecanoyl-sn-glycerol 3-phosphate <-> PPi + CDP-1,2-diisohexadecanoylglycerol  (cytosol)

97. isohexadecanoyl-CDPdiacylglycerol:sn-glycerol-3-phosphate 3-phosphatidyltransferase (rxn10264), EC 2.7.8.5
   Glycerol-3-phosphate + CDP-1,2-diisohexadecanoylglycerol -> CMP + Diisohexadecanoylphosphatidylglycerophosphate  (cytosol)

98. D-Glucose-6-phosphate ketol-isomerase (rxn00558), EC 5.3.1.9
   D-glucose-6-phosphate <-> D-fructose-6-phosphate  (cytosol)

99. D-Mannose-6-phosphate ketol-isomerase (rxn00559), EC 5.3.1.8
   D-mannose-6-phosphate <-> D-fructose-6-phosphate  (cytosol)

100. D-Fructose-2,6-bisphosphate 2-phosphohydrolase (rxn00550), EC 3.1.3.46
   H2O + D-Fructose 2,6-bisphosphate -> Phosphate + H+ + D-fructose-6-phosphate  (cytosol)

101. trans-1,2-dihydrobenzene-1,2-diol:NADP+ oxidoreductase (rxn00585), EC 1.3.1.20
   NADP + trans-1,2-Dihydrobenzene-1,2-diol -> NADPH + H+ + Catechol  (cytosol)

102. 6-Phospho-beta-D-glucosyl-(1,4)-D-gluxose glucohydrolase (rxn00608), EC 3.2.1.86
   H2O + cellobiose 6-phoshate -> D-Glucose + D-glucose-6-phosphate  (cytosol)

103. Amylomaltase (maltohexaose) (rxn08129), EC 2.4.1.25
   Maltose + Maltohexaose <-> D-Glucose + Maltoheptaose  (cytosol)

104. D-glucose O-acetyltransferase (rxn08607), EC 2.3.1.79
   Acetyl-CoA + D-Glucose -> CoA + 6-Acetyl-D-glucose  (cytosol)

105. Glucokinase (rxn09502), EC 2.7.1.2
   ATP + D-Glucose -> ADP + beta-D-Glucose 6-phosphate  (cytosol)

106. beta-glucosidase (methyl-alpha-D-glucoside) (rxn09978), EC 3.2.1.21
   H2O + alpha-Methyl-D-glucoside <-> D-Glucose + Methanol  (cytosol)

107. beta-glucosidase (rxn09979), EC 3.2.1.21
   H2O + beta-Methylglucoside <-> D-Glucose + Methanol  (cytosol)

108. Protein-L-glutamate-O4-methyl-ester acylhydrolase (rxn06196), EC 3.1.1.61
   H2O + Protein glutamate methyl ester <-> H+ + Methanol + Protein glutamate  (cytosol)

109. S-Adenosyl-L-methionine:protein-L-glutamate O-methyltransferase (rxn06195), EC 2.1.1.80
   S-Adenosyl-L-methionine + Protein glutamate -> S-Adenosyl-homocysteine + Protein glutamate methyl ester  (cytosol)

110. rxn11511, EC 3.5.-.-
   H2O + Fructoselysine 6-phosphate <-> L-Lysine + D-glucose-6-phosphate  (cytosol)

111. Lysyl-tRNA synthetase (rxn08857), EC 6.1.1.6
   ATP + L-Lysine + H+ + tRNA(Lys) -> PPi + AMP + L-Lysine-tRNA (Lys)  (cytosol)

112. Glycerophosphodiester glycerophosphohydrolase (rxn00622), EC 3.1.4.46
   H2O + Glycerophosphodiester -> Alcohol + Glycerol-3-phosphate  (cytosol)

113. thiol-containing-reductant:hydroperoxide oxidoreductase (rxn12013), EC 1.11.1.15
   H2O + Alcohol + R-S-S-R -> 2 RSH + ROOH  (cytosol)

114. thiol-containing-reductant:hydroperoxide oxidoreductase (rxn07199), EC 1.11.1.15
   2 RSH + ROOH <-> H2O + ROH + R-S-S-R  (cytosol)

115. G3POA_BS (rxn05269), EC 2.3.1.15
   Glycerol-3-phosphate + 0.1 Palmitoyl-CoA + 0.03 strcoa + 0.03 Myristoyl-CoA + 0.07 fa11coa + 0.17 fa12coa + 0.01 fa1coa + 0.2 fa3coa + 0.34 fa4coa + 0.05 fa6coa <-> CoA + 0.01 1ag3p_BS  (cytosol)

116. glycerol-3-phosphate O-acyltransferase (rxn10410), EC 2.3.1.15
   Glycerol-3-phosphate + 0.1 Palmitoyl-CoA + 0.03 strcoa + 0.03 Myristoyl-CoA + 0.07 Iso-C17:0 CoA + 0.17 Anteiso-C17:0 CoA + 0.01 Iso-C14:0 CoA + 0.2 Iso-C15:0 CoA + 0.34 Anteiso-C15:0 CoA + 0.05 Iso-C16:0 CoA <-> CoA + 0.01 1ag3p_BS  (cytosol)

117. glycerol-3-phosphate acyltransferase (C12:0) (rxn08546), EC 2.3.1.15
   Glycerol-3-phosphate + Dodecanoyl-ACP -> ACP + 1-dodecanoyl-sn-glycerol 3-phosphate  (cytosol)

118. tetradecanoyl-ACP:[acyl-carrier-protein] transferase (rxn05457), EC 2.3.1.1
   CoA + Myristoyl-ACP <-> Myristoyl-CoA + ACP  (cytosol)

119. myristoyl-glycerol-3-phosphate O-acyltransferase (rxn10203), EC 2.3.1.15
   Glycerol-3-phosphate + Myristoyl-CoA -> CoA + 1-tetradecanoyl-sn-glycerol 3-phosphate  (cytosol)

120. 1-tetradecanoyl-sn-glycerol 3-phosphate O-acyltransferase (n-C14:0) (rxn08084), EC 2.3.1.51
   Myristoyl-ACP + 1-tetradecanoyl-sn-glycerol 3-phosphate -> ACP + 1,2-ditetradecanoyl-sn-glycerol 3-phosphate  (cytosol)

121. 1-tetradec-7-enoyl-sn-glycerol 3-phosphate O-acyltransferase (n-C14:1) (rxn08085), EC 2.3.1.51
   Tetradecenoyl-ACP + 1-tetradec-7-enoyl-sn-glycerol 3-phosphate <-> ACP + 1,2-ditetradec-7-enoyl-sn-glycerol 3-phosphate  (cytosol)

122. 1-octadec-7-enoyl-sn-glycerol 3-phosphate O-acyltransferase (n-C18:1) (rxn08089), EC 2.3.1.51
   Octadecenoyl-ACP + 1-octadec-11-enoyl-sn-glycerol 3-phosphate <-> ACP + 1,2-dioctadec-11-enoyl-sn-glycerol 3-phosphate  (cytosol)

123. glycerol-3-phosphate acyltransferase (C14:1) (rxn08548), EC 2.3.1.15
   Glycerol-3-phosphate + Tetradecenoyl-ACP <-> ACP + 1-tetradec-7-enoyl-sn-glycerol 3-phosphate  (cytosol)

124. glycerol-3-phosphate acyltransferase (C18:1) (rxn08552), EC 2.3.1.15
   Glycerol-3-phosphate + Octadecenoyl-ACP <-> ACP + 1-octadec-11-enoyl-sn-glycerol 3-phosphate  (cytosol)

125. Lysophospholipase L1 (2-acylglycerophosphotidate, n-C18:1) (periplasm) (rxn08802), EC 3.1.1.5
   H2O + 1-octadec-11-enoyl-sn-glycerol 3-phosphate -> H+ + Glycerol-3-phosphate + octadecenoate  (cytosol)

126. glycerol-3-phosphate acyltransferase (C14:0) (rxn08547), EC 2.3.1.15
   Glycerol-3-phosphate + Myristoyl-ACP -> ACP + 1-tetradecanoyl-sn-glycerol 3-phosphate  (cytosol)

127. Lysophospholipase L1 (2-acylglycerophosphotidate, n-C14:0) (periplasm) (rxn08797), EC 3.1.1.5
   H2O + 1-tetradecanoyl-sn-glycerol 3-phosphate -> H+ + Glycerol-3-phosphate + Myristic acid  (cytosol)

128. glycerol-3-phosphate acyltransferase (C16:0) (rxn08549), EC 2.3.1.15
   Glycerol-3-phosphate + Palmitoyl-ACP -> ACP + 1-hexadecanoyl-sn-glycerol 3-phosphate  (cytosol)

129. 1-hexadecanoyl-sn-glycerol 3-phosphate O-acyltransferase (n-C16:0) (rxn08086), EC 2.3.1.51
   Palmitoyl-ACP + 1-hexadecanoyl-sn-glycerol 3-phosphate -> ACP + 1,2-dihexadecanoyl-sn-glycerol 3-phosphate  (cytosol)

130. Lysophospholipase L1 (2-acylglycerophosphotidate, n-C16:0) (periplasm) (rxn08799), EC 3.1.1.5
   H2O + 1-hexadecanoyl-sn-glycerol 3-phosphate -> H+ + Glycerol-3-phosphate + Palmitate  (cytosol)

131. glycerol-3-phosphate acyltransferase (C16:1) (rxn08550), EC 2.3.1.15
   Glycerol-3-phosphate + Hexadecenoyl-ACP -> ACP + 1-hexadec-9-enoyl-sn-glycerol 3-phosphate  (cytosol)

132. 1-hexadec-7-enoyl-sn-glycerol 3-phosphate O-acyltransferase (n-C16:1) (rxn08087), EC 2.3.1.51
   Hexadecenoyl-ACP + 1-hexadec-9-enoyl-sn-glycerol 3-phosphate -> ACP + 1,2-dihexadec-9-enoyl-sn-glycerol 3-phosphate  (cytosol)

133. Lysophospholipase L1 (2-acylglycerophosphotidate, n-C16:1) (periplasm) (rxn08800), EC 3.1.1.5
   H2O + 1-hexadec-9-enoyl-sn-glycerol 3-phosphate -> H+ + Glycerol-3-phosphate + hexadecenoate  (cytosol)

134. glycerol-3-phosphate acyltransferase (C18:0) (rxn08551), EC 2.3.1.15
   Glycerol-3-phosphate + Octadecanoyl-ACP -> ACP + 1-octadecanoyl-sn-glycerol 3-phosphate  (cytosol)

135. 1-octadecanoyl-sn-glycerol 3-phosphate O-acyltransferase (n-C18:0) (rxn08088), EC 2.3.1.51
   Octadecanoyl-ACP + 1-octadecanoyl-sn-glycerol 3-phosphate -> ACP + 1,2-dioctadecanoyl-sn-glycerol 3-phosphate  (cytosol)

136. Lysophospholipase L1 (2-acylglycerophosphotidate, n-C18:0) (periplasm) (rxn08801), EC 3.1.1.5
   H2O + 1-octadecanoyl-sn-glycerol 3-phosphate -> H+ + Glycerol-3-phosphate + ocdca  (cytosol)

137. palmitoyl-glycerol-3-phosphate O-acyltransferase (rxn10202), EC 2.3.1.15
   Glycerol-3-phosphate + Palmitoyl-CoA -> CoA + 1-hexadecanoyl-sn-glycerol 3-phosphate  (cytosol)

138. palmitoyl-1-acylglycerol-3-phosphate O-acyltransferase (rxn10211), EC 2.3.1.51
   Palmitoyl-CoA + 1-hexadecanoyl-sn-glycerol 3-phosphate -> CoA + 1,2-dihexadecanoyl-sn-glycerol 3-phosphate  (cytosol)

139. isoheptadecanoyl-glycerol-3-phosphate O-acyltransferase (rxn10205), EC 2.3.1.15
   Glycerol-3-phosphate + fa11coa -> CoA + 1-isoheptadecanoyl-sn-glycerol 3-phosphate  (cytosol)

140. isoheptadecanoyl-1-acylglycerol-3-phosphate O-acyltransferase (rxn10214), EC 2.3.1.51
   fa11coa + 1-isoheptadecanoyl-sn-glycerol 3-phosphate -> CoA + 1,2-diisoheptadecanoyl-sn-glycerol 3-phosphate  (cytosol)

141. anteisoheptadecanoyl-glycerol-3-phosphate O-acyltransferase (rxn10206), EC 2.3.1.15
   Glycerol-3-phosphate + fa12coa -> CoA + 1-anteisoheptadecanoyl-sn-glycerol 3-phosphate  (cytosol)

142. anteisoheptadecanoyl-1-acylglycerol-3-phosphate O-acyltransferase (rxn10215), EC 2.3.1.51
   fa12coa + 1-anteisoheptadecanoyl-sn-glycerol 3-phosphate -> CoA + 1,2-dianteisoheptadecanoyl-sn-glycerol 3-phosphate  (cytosol)

143. isotetradecanoyl-glycerol-3-phosphate O-acyltransferase (rxn10207), EC 2.3.1.15
   Glycerol-3-phosphate + fa1coa -> CoA + 1-isotetradecanoyl-sn-glycerol 3-phosphate  (cytosol)

144. isotetradecanoyl-1-acylglycerol-3-phosphate O-acyltransferase (rxn10216), EC 2.3.1.51
   fa1coa + 1-isotetradecanoyl-sn-glycerol 3-phosphate -> CoA + 1,2-diisotetradecanoyl-sn-glycerol 3-phosphate  (cytosol)

145. isopentadecanoyl-glycerol-3-phosphate O-acyltransferase (rxn10208), EC 2.3.1.15
   Glycerol-3-phosphate + fa3coa -> CoA + 1-isopentadecanoyl-sn-glycerol 3-phosphate  (cytosol)

146. isopentadecanoyl-1-acylglycerol-3-phosphate O-acyltransferase (rxn10217), EC 2.3.1.51
   fa3coa + 1-isopentadecanoyl-sn-glycerol 3-phosphate -> CoA + 1,2-diisopentadecanoyl-sn-glycerol 3-phosphate  (cytosol)

147. anteisopentadecanoyl-glycerol-3-phosphate O-acyltransferase (rxn10209), EC 2.3.1.15
   Glycerol-3-phosphate + fa4coa -> CoA + 1-anteisopentadecanoyl-sn-glycerol 3-phosphate  (cytosol)

148. anteisopentadecanoyl-1-acylglycerol-3-phosphate O-acyltransferase (rxn10218), EC 2.3.1.51
   fa4coa + 1-anteisopentadecanoyl-sn-glycerol 3-phosphate -> CoA + 1,2-dianteisopentadecanoyl-sn-glycerol 3-phosphate  (cytosol)

149. isohexadecanoyl-glycerol-3-phosphate O-acyltransferase (rxn10210), EC 2.3.1.15
   Glycerol-3-phosphate + fa6coa -> CoA + 1-isohexadecanoyl-sn-glycerol 3-phosphate  (cytosol)

150. isohexadecanoyl-1-acylglycerol-3-phosphate O-acyltransferase (rxn10219), EC 2.3.1.51
   fa6coa + 1-isohexadecanoyl-sn-glycerol 3-phosphate -> CoA + 1,2-diisohexadecanoyl-sn-glycerol 3-phosphate  (cytosol)

151. fatty-acid-CoA ligase (octadecanoate transport via vectoral Co-A coupling) (rxn08454), EC 6.2.1.3
   ATP + CoA + H+ + ocdca -> PPi + AMP + strcoa  (cytosol)

152. stearoyl-1-acylglycerol-3-phosphate O-acyltransferase (rxn10213), EC 2.3.1.51
   strcoa + 1-octadecanoyl-sn-glycerol 3-phosphate -> CoA + 1,2-dioctadecanoyl-sn-glycerol 3-phosphate  (cytosol)

153. fatty-acid-CoA ligase (hexadecenoate transport via vectoral Co-A coupling) (rxn08453), EC 6.2.1.3
   ATP + CoA + H+ + hexadecenoate -> PPi + AMP + Hexadecenoyl-CoA  (cytosol)

154. myristoyl-1-acylglycerol-3-phosphate O-acyltransferase (rxn10212), EC 2.3.1.51
   Myristoyl-CoA + 1-tetradecanoyl-sn-glycerol 3-phosphate -> CoA + 1,2-ditetradecanoyl-sn-glycerol 3-phosphate  (cytosol)